beta-Alanine metabolism in Alistipes onderdonkii subsp. vulgaris
Subsystem of 2585117.3 (emmamglass/ProbioticsAndWomensHealth), a genome-scale metabolic model of Alistipes onderdonkii subsp. vulgaris. It holds 5 reactions and 6 genes.
The model file names no subsystems; reactions are grouped by the subsystem or pathway that their identifiers have in BiGG, VMH, KEGG or MetaCyc, so a group may be only a fragment of its pathway.
Identifiers like aok:A3BBH6_25130 are KEGG genes, often of other species, which seem to stand in for this genome's matching genes.

reaction | equation | compartment | EC | gene rule | PMID
L-Aspartate 1-Carboxy-Lyase (Beta-Alanine-Forming) | L-Aspartate + H+ => beta-Alanine + CO2 | cytosol | 4.1.1.11, 4.1.1.15 | aok:A3BBH6_25130 or aok:A3BBH6_02870 | -
Pantoate:Beta-Alanine Ligase (Amp-Forming) | beta-Alanine + Pantoate + ATP => PAN + PPi + AMP + 2 H+ | cytosol | 6.3.2.1 | aok:A3BBH6_02860 | -
3-aminopropanal:NAD+ oxidoreductase | 3-Aminopropanal + H2O + NAD <=> NADH + 2 H+ + beta-Alanine | cytosol | 1.2.1.-, 1.2.1.19, 1.2.1.3 | sld:T261_0279 | -
3-Hydroxypropionyl-CoA hydro-lyase | 3-Hydroxypropanoyl-CoA <=> Acrylyl-CoA + H2O | cytosol | 4.2.1.116, 4.2.1.17 | dex:HWD60_13890 | -
Propanoyl-Coa:(Acceptor) 2,3-Oxidoreductase | Acrylyl-CoA + FADH2 => FAD + Propionyl-CoA | cytosol | 1.3.99.3 | laj:A0128_11770 | -